# Cardiolipin Biosynthesis CL(i-13:0/18:2(9Z,11Z)/i-20:0/a-15:0) (SMP0055192, PW056100)

Organism: Homo sapiens
Category: Disease

## Description
Cardiolipin (CL) is an important component of the inner mitochondrial membrane where it constitutes about 20% of the total lipid composition. It is essential for the optimal function of numerous enzymes that are involved in mitochondrial energy metabolism. (Wikipedia) Cardiolipin biosynthesis occurs mainly in the mitochondria, but there also exists an alternative synthesis route for CDP-diacylglycerol that takes place in the endoplasmic reticulum. This second route may supplement this pathway. All membrane-localized enzymes are coloured dark green in the image. First, dihydroxyacetone phosphate (or glycerone phosphate) from glycolysis is used by the cytosolic enzyme glycerol-3-phosphate dehydrogenase [NAD(+)] to synthesize sn-glycerol 3-phosphate. Second, the mitochondrial outer membrane enzyme glycerol-3-phosphate acyltransferase esterifies an acyl-group to the sn-1 position of sn-glycerol 3-phosphate to form 1-acyl-sn-glycerol 3-phosphate (lysophosphatidic acid or LPA). Third, the enzyme 1-acyl-sn-glycerol-3-phosphate acyltransferase converts LPA into phosphatidic acid (PA or 1,2-diacyl-sn-glycerol 3-phosphate) by esterifying an acyl-group to the sn-2 position of the glycerol backbone. PA is then transferred to the inner mitochondrial membrane to continue cardiolipin synthesis. Fourth, magnesium-dependent phosphatidate cytidylyltransferase catalyzes the conversion of PA into CDP-diacylglycerol. Fifth, CDP-diacylglycerol--glycerol-3-phosphate 3-phosphatidyltransferase synthesizes phosphatidylglycerophosphate (PGP). Sixth, phosphatidylglycerophosphatase and protein-tyrosine phosphatase dephosphorylates PGP to form phosphatidylglycerol (PG). Last, cardiolipin synthase catalyzes the synthesis of cardiolipin by transferring a phosphatidyl group from a second CDP-diacylglycerol to PG. It requires a divalent metal cation cofactor. Newly synthesized cardiolipins undergo remodeling, a process carried out by the enzyme tafazzin. A mutated tafazzin gene disrupts this post-synthetic remodeling and causes Barth syndrome (BTHS), an X-linked human disease (PMID: 16973164). BTHS patients seem to lack acyl specificity and consequently, many potential cardiolipin species can exist (PMID: 16226238).

## Reactions
1. NADH + Dihydroxyacetone phosphate + Hydrogen Ion => NAD + Glycerol 3-phosphate; catalyst: Glycerol-3-phosphate dehydrogenase [NAD(+)], cytoplasmic (GPD1)
2. Isotridecanoyl-CoA + Glycerol 3-phosphate => Coenzyme A + LPA(i-13:0/0:0); catalyst: Glycerol-3-phosphate acyltransferase 1, mitochondrial (GPAM)
3. LPA(i-13:0/0:0) + (9Z,11Z)-Octadecadienoyl-CoA => PA(i-13:0/18:2(9Z,11Z)) + Coenzyme A; catalyst: 1-acyl-sn-glycerol-3-phosphate acyltransferase epsilon (AGPAT5)
4. PA(i-13:0/18:2(9Z,11Z)) + Cytidine triphosphate => CDP-DG(i-13:0/18:2(9Z,11Z)) + Pyrophosphate; catalyst: Phosphatidate cytidylyltransferase 2 (CDS2); EC 2.7.7.41
5. CDP-DG(i-13:0/18:2(9Z,11Z)) + Glycerol 3-phosphate => Cytidine monophosphate + PGP(i-13:0/18:2(9Z,11Z)); catalyst: CDP-diacylglycerol--glycerol-3-phosphate 3-phosphatidyltransferase, mitochondrial (PGS1); EC 2.7.8.5
6. Water + PGP(i-13:0/18:2(9Z,11Z)) => PG(i-13:0/18:2(9Z,11Z)) + Phosphate; catalyst: Phosphatidylglycerophosphatase and protein-tyrosine phosphatase 1 (PTPMT1)
7. CDP-DG(i-20:0/a-15:0) + PG(i-13:0/18:2(9Z,11Z)) => Cytidine monophosphate + CL(i-13:0/18:2(9Z,11Z)/i-20:0/a-15:0); catalyst: Cardiolipin synthase (CRLS1)

## Linked pathways
Glycolysis via Dihydroxyacetone phosphate

## Proteins
Phosphatidate cytidylyltransferase 2 (CDS2, O95674); Cardiolipin synthase (CRLS1, Q9UJA2); CDP-diacylglycerol--glycerol-3-phosphate 3-phosphatidyltransferase, mitochondrial (PGS1, Q32NB8); Glycerol-3-phosphate acyltransferase 1, mitochondrial (GPAM, Q9HCL2); Glycerol-3-phosphate dehydrogenase [NAD(+)], cytoplasmic (GPD1, P21695); Phosphatidylglycerophosphatase and protein-tyrosine phosphatase 1 (PTPMT1, Q8WUK0); 1-acyl-sn-glycerol-3-phosphate acyltransferase epsilon (AGPAT5, Q9NUQ2)

## Metabolites
(9Z,11Z)-Octadecadienoyl-CoA; CDP-DG(i-13:0/18:2(9Z,11Z)); CDP-DG(i-20:0/a-15:0); CL(i-13:0/18:2(9Z,11Z)/i-20:0/a-15:0); Coenzyme A; Cytidine monophosphate; Cytidine triphosphate; Dihydroxyacetone phosphate; Glycerol 3-phosphate; Hydrogen Ion; Isotridecanoyl-CoA; LPA(i-13:0/0:0); NAD; NADH; PA(i-13:0/18:2(9Z,11Z)); PG(i-13:0/18:2(9Z,11Z)); PGP(i-13:0/18:2(9Z,11Z)); Phosphate; Pyrophosphate; Water

## References
PMID 16678169, PMID 21173190, PMID 22409430, PMID 18238778, PMID 16460752, PMID 24549054, PMID 7772607, PMID 14702039, PMID 17974005